One subsystem of Path2Models BMID000000141535, a genome-scale metabolic model of Sulfolobus islandicus (strain M.14.25 / Kamchatka #1): 26 reactions and 32 genes.
The model assigns no subsystems; reactions are grouped by the KEGG pathway of their KEGG reaction, so a group may be only a fragment of its pathway. Arrows are two-way because the pipeline did not curate directions.

reaction | equation | compartment | EC | gene rule | PMID
D-fructose-1,6-bisphosphate D-glyceraldehyde-3-phosphate-lyase (glycerone-phosphate-forming) | D-fructofuranose 1,6-bisphosphate(4-) <=> D-glyceraldehyde 3-phosphate + glycerone phosphate | intracellular | 4.1.2.13 | fbp [M1425_1845] or M1425_RS10735 [M1425_2138] or MetaCyc_GI7C_2222_MONOMER | -
D-glyceraldehyde 3-phosphate:NADP+ oxidoreductase | H2O + NADP(+) + D-glyceraldehyde 3-phosphate <=> 2 H(+) + 3-phospho-D-glycerate + NADPH | intracellular | 1.2.1.9 | gapN [M1425_2165] | -
Sedoheptulose-7-phosphate:D-glyceraldehyde-3-phosphate glycolaldehyde transferase | sedoheptulose 7-phosphate(2-) + D-glyceraldehyde 3-phosphate <=> D-xylulose 5-phosphate(2-) + D-ribose 5-phosphate | intracellular | 2.2.1.1 | M1425_RS09010 [M1425_1800] or M1425_RS09015 [M1425_1801] or MetaCyc_GI7C_863_MONOMER or MetaCyc_GI7C_1861_MONOMER or MetaCyc_GI7C_1862_MONOMER or MetaCyc_GI7C_2640_MONOMER | -
ATP:D-ribose-5-phosphate diphosphotransferase | H(+) + AMP + 5-phosphoribosyl diphosphate <=> ATP + D-ribose 5-phosphate | intracellular | 2.7.6.1 | prs [M1425_1176] or MetaCyc_GI7C_1205_MONOMER | -
ATP:D-ribose 5-phosphotransferase | H(+) + ADP + D-ribose 5-phosphate <=> ATP + beta-D-ribose | intracellular | 2.7.1.15 | M1425_RS01180 [M1425_0238] or rbsK [M1425_2111] | -
D-ribose-5-phosphate aldose-ketose-isomerase | D-ribulose 5-phosphate(2-) <=> D-ribose 5-phosphate | intracellular | 5.3.1.20, 5.3.1.6 | rpiA [M1425_1244] or MetaCyc_GI7C_1276_MONOMER | -
D-Ribose 1,5-phosphomutase | alpha-D-ribose 1-phosphate(2-) <=> D-ribose 5-phosphate | intracellular | 5.4.2.2, 5.4.2.7 | glmM [M1425_1927] | -
D-Fructose 6-phosphate:D-glyceraldehyde-3-phosphate glycolaldehyde transferase | D-xylulose 5-phosphate(2-) + D-erythrose 4-phosphate(2-) <=> D-glyceraldehyde 3-phosphate + beta-D-fructofuranose 6-phosphate(2-) | intracellular | 2.2.1.1 | M1425_RS09010 [M1425_1800] or M1425_RS09015 [M1425_1801] or MetaCyc_GI7C_863_MONOMER or MetaCyc_GI7C_1861_MONOMER or MetaCyc_GI7C_1862_MONOMER or MetaCyc_GI7C_2640_MONOMER | -
2-dehydro-3-deoxy-D-gluconate-6-phosphate D-glyceraldehyde-3-phosphate-lyase | pyruvate + D-glyceraldehyde 3-phosphate <=> 2-dehydro-3-deoxy-6-phosphonato-D-gluconate(3-) | intracellular | 4.1.2.-, 4.1.2.14 | M1425_RS10855 [M1425_2163] | -
ATP:2-dehydro-3-deoxy-D-gluconate 6-phosphotransferase | H(+) + 2-dehydro-3-deoxy-6-phosphonato-D-gluconate(3-) + ADP <=> ATP + 2-dehydro-3-deoxy-D-gluconate | intracellular | 2.7.1.45 | kdgK [M1425_2164] or MetaCyc_GI7C_2248_MONOMER | -
D-gluconate hydro-lyase (2-dehydro-3-deoxy-D-gluconate-forming) | H2O + 2-dehydro-3-deoxy-D-gluconate <=> D-gluconate | intracellular | 4.2.1.39 | M1425_RS10850 [M1425_2162] or MetaCyc_GI7C_2752_MONOMER | -
D-Glucono-1,5-lactone lactonohydrolase | H2O + D-glucono-1,5-lactone <=> H(+) + D-gluconate | intracellular | 3.1.1.17 | - | -
R08570 | pyruvate + D-glyceraldehyde <=> 2-dehydro-3-deoxy-D-gluconate | intracellular | 4.1.2.-, 4.1.2.14, 4.1.2.21 | M1425_RS10855 [M1425_2163] or MetaCyc_GI7C_2381_MONOMER | -
D-Fructose-1,6-bisphosphate 1-phosphohydrolase | H2O + D-fructofuranose 1,6-bisphosphate(4-) <=> beta-D-fructofuranose 6-phosphate(2-) + phosphate | intracellular | 3.1.3.11 | fbp [M1425_1845] | -
alpha-D-Glucose 6-phosphate ketol-isomerase | beta-D-fructofuranose 6-phosphate(2-) <=> alpha-D-glucose 6-phosphate(2-) | intracellular | 5.3.1.9 | M1425_RS00450 [M1425_0092] | -
alpha-D-Glucose 6-phosphate ketol-isomerase | alpha-D-glucose 6-phosphate(2-) <=> beta-D-glucose 6-phosphate(2-) | intracellular | 5.1.3.15, 5.3.1.9 | M1425_RS00450 [M1425_0092] | -
D-arabino-hex-3-ulose-6-phosphate isomerase | beta-D-fructofuranose 6-phosphate(2-) <=> D-arabino-hex-3-ulose 6-phosphate(2-) | intracellular | 5.3.1.27 | hxlB [M1425_1987] or MetaCyc_GI7C_2062_MONOMER | -
D-arabino-hex-3-ulose-6-phosphate formaldehyde-lyase (D-ribulose-5-phosphate-forming) | D-ribulose 5-phosphate(2-) + formaldehyde <=> D-arabino-hex-3-ulose 6-phosphate(2-) | intracellular | 4.1.2.-, 4.1.2.43 | M1425_RS09670 [M1425_1931] | -
ATP:D-fructose-6-phosphate 1-phosphotransferase | H(+) + D-fructofuranose 1,6-bisphosphate(4-) + ADP <=> ATP + beta-D-fructofuranose 6-phosphate(2-) | intracellular | 2.7.1.11 | fbp [M1425_1845] | -
ADP:D-fructose-6-phosphate 1-phosphotransferase | H(+) + AMP + D-fructofuranose 1,6-bisphosphate(4-) <=> ADP + beta-D-fructofuranose 6-phosphate(2-) | intracellular | 2.7.1.146 | fbp [M1425_1845] | -
R02750 | H(+) + 2-deoxy-D-ribofuranose 5-phosphate(2-) + ADP <=> ATP + Deoxyribose | intracellular | 2.7.1.15 | M1425_RS01180 [M1425_0238] or rbsK [M1425_2111] | -
ATP:(R)-glycerate 2-phosphotransferase | H(+) + 2-phospho-D-glycerate + ADP <=> D-glycerate + ATP | intracellular | 2.7.1.165, 2.7.1.31 | M1425_RS07315 [M1425_1471] or MetaCyc_GI7C_1518_MONOMER | -
6-phospho-D-gluconate:NADP+ 2-oxidoreductase (decarboxylating) | CO(2) + D-ribulose 5-phosphate(2-) + NADPH <=> 6-phosphonatooxy-D-gluconate + NADP(+) | intracellular | 1.1.1.-, 1.1.1.44 | MetaCyc_GI7C_459_MONOMER | -
beta-D-Glucose:NADP+ 1-oxoreductase | H(+) + D-glucono-1,5-lactone + NADPH <=> beta-D-glucose + NADP(+) | intracellular | 1.1.1.119, 1.1.1.47 | M1425_RS10825 [M1425_2156] or MetaCyc_GI7C_2446_MONOMER | -
beta-D-Glucose:NAD+ 1-oxoreductase | H(+) + NADH(2-) + D-glucono-1,5-lactone <=> beta-D-glucose + NAD(+) | intracellular | 1.1.1.118, 1.1.1.47 | M1425_RS10825 [M1425_2156] | -
beta-D-Glucose:oxygen 1-oxidoreductase | beta-D-glucose + dioxygen <=> hydrogen peroxide + D-glucono-1,5-lactone | intracellular | 1.1.3.4, 1.1.3.5 | M1425_RS10825 [M1425_2156] | -

Genes: fbp, M1425_RS10735, MetaCyc_GI7C_2222_MONOMER, M1425_RS00450, gapN, M1425_RS01180, rbsK, prs, MetaCyc_GI7C_1205_MONOMER, M1425_RS09010, M1425_RS09015, MetaCyc_GI7C_863_MONOMER, MetaCyc_GI7C_1861_MONOMER, MetaCyc_GI7C_1862_MONOMER, MetaCyc_GI7C_2640_MONOMER, rpiA, MetaCyc_GI7C_1276_MONOMER, kdgK, MetaCyc_GI7C_2248_MONOMER, M1425_RS10850, MetaCyc_GI7C_2752_MONOMER, M1425_RS10825, MetaCyc_GI7C_2446_MONOMER, glmM, M1425_RS10855, MetaCyc_GI7C_2381_MONOMER, M1425_RS07315, MetaCyc_GI7C_1518_MONOMER, M1425_RS09670, hxlB, MetaCyc_GI7C_2062_MONOMER, MetaCyc_GI7C_459_MONOMER

Subsystem: Pentose phosphate pathway